One subsystem of M_xanthus_model_V5_3 (BondonMickael/M_xanthus-E_coli-Predation), a genome-scale metabolic model of an organism or community that the file does not name: 15 reactions and 14 genes.
The model file names no subsystems; reactions are grouped by the subsystem or pathway that their identifiers have in BiGG, VMH, KEGG or MetaCyc, so a group may be only a fragment of its pathway.

1. N6-(L-1,3-Dicarboxypropyl)-L-lysine:NAD+ oxidoreductase (L-lysine-forming) [c], EC 1.5.1.7
   H2O + NAD + Saccharopine <-> 2-Oxoglutarate + H+ + L-Lysine + NADH  (cytosol)
   Genes: MXAN_0831
   Rhea 12443, 12441; KEGG R00715; MetaNetX MNXR104237

2. acetyl-CoA:2-oxoglutarate C-acetyltransferase (thioester-hydrolysing, carboxymethyl forming) [c], EC 4.1.3.21, 2.3.3.14
   CoA + H+ + Homocitrate <-> Acetyl-CoA + 2-Oxoglutarate + H2O  (cytosol)
   Genes: MXAN_1284
   Rhea 12932; KEGG R00271; MetaNetX MNXR141692, MNXR106445

3. Acetyl-CoA:L-2,3,4,5-tetrahydrodipicolinate N2-acetyltransferase, EC 2.3.1.89
   Acetyl-CoA + H2O + tetrahydrodipicolinate -> L-2-Acetamido-6-oxopimelate + CoA  (cytosol)
   Rhea 13086, 13088; KEGG R04364; MetaNetX MNXR138054, MNXR95864

4. Acetyl-L,L-diaminopimelate aminotransferase, EC 2.6.1.-
   L-2-Acetamido-6-oxopimelate + L-Glutamate -> N-acetyl-LL-2,6-diaminopimelate + 2-Oxoglutarate  (cytosol)
   Rhea 25318, 25317; KEGG R04467; MetaNetX MNXR95434

5. N6-Acetyl-LL-2,6-diaminoheptanedioate amidohydrolase, EC 3.5.1.47
   N-acetyl-LL-2,6-diaminopimelate + H2O <-> LL-2,6-Diaminopimelate + Acetate  (cytosol)
   Rhea 20408, 20406; KEGG R02733; MetaNetX MNXR97140

6. LL-2,6-Diaminoheptanedioate 2-epimerase, EC 5.1.1.7
   LL-2,6-Diaminopimelate <-> meso-2,6-Diaminopimelate  (cytosol)
   Genes: MXAN_5054
   Rhea 15396; KEGG R02735; MetaNetX MNXR97143

7. UDP-N-acetylmuramoyl-L-alanyl-D-glutamate:(L)-meso-2,6-diaminoheptanedioate gamma-ligase (ADP-forming) [c], EC 6.3.2.13
   meso-2,6-Diaminopimelate + ATP + UDP-N-acetylmuramoyl-L-alanyl-D-glutamate -> ADP + H+ + Phosphate + UDP-N-acetylmuramoyl-L-alanyl-D-gamma-glutamyl-meso-2-6-diaminopimelate  (cytosol)
   Genes: MXAN_1330 or MXAN_5609
   Rhea 23679, 23677; KEGG R02788; MetaNetX MNXR138890, MNXR107722

8. UDP-N-acetylmuramoyl-L-alanyl-D-glutamyl-meso-2,6-diaminoheptanedioate:D-alanyl-D-alanine ligase(ADP-forming) [c], EC 6.3.2.10, 6.3.2.15
   Ala-Ala + ATP + UDP-N-acetylmuramoyl-L-alanyl-D-gamma-glutamyl-meso-2-6-diaminopimelate -> ADP + H+ + Phosphate + UDP-N-acetylmuramoyl-L-alanyl-D-glutamyl-6-carboxy-L-lysyl-D-alanyl- D-alanine  (cytosol)
   Genes: MXAN_5608
   Rhea 28377, 28375; KEGG R04617; MetaNetX MNXR139294

9. meso-2,6-diaminoheptanedioate carboxy-lyase (L-lysine-forming) [c], EC 4.1.1.20
   meso-2,6-Diaminopimelate + H+ -> CO2 + L-Lysine  (cytosol)
   Genes: MXAN_5929 or MXAN_2358
   Rhea 15104, 15102; KEGG R00451; MetaNetX MNXR97141

10. 2,3,4,5-Tetrahydrodipicolinate:NADP+ oxidoreductase, EC 1.3.1.26
   Dihydrodipicolinate + H+ + NADPH -> NADP + tetrahydrodipicolinate  (cytosol)
   Genes: MXAN_5927
   Rhea 35334; KEGG R04199; MetaNetX MNXR142020, MNXR139260

11. Succinyl-CoA:2,3,4,5-tetrahydropyridine-2,6-dicarboxylate N-succinyltransferase [c], EC 2.3.1.117
   H2O + Succinyl-CoA + tetrahydrodipicolinate -> CoA + N-Succinyl-L-2-amino-6-oxopimelate  (cytosol)
   Genes: MXAN_6779
   Rhea 17328; KEGG R04365; MetaNetX MNXR104806, MNXR138858

12. 2,3,4,5-tetrahydrodipicolinate:NADP+ 4-oxidoreductase
   H2O + NADP + tetrahydrodipicolinate <-> (2S,4S)-4-Hydroxy-2,3,4,5-tetrahydrodipicolinate + H+ + NADPH  (cytosol)
   Genes: MXAN_5927
   KEGG R04199

13. 2,3,4,5-tetrahydrodipicolinate:NAD+ 4-oxidoreductase, EC 1.17.1.8
   H2O + NAD + tetrahydrodipicolinate <-> (2S,4S)-4-Hydroxy-2,3,4,5-tetrahydrodipicolinate + H+ + NADH  (cytosol)
   Genes: MXAN_5927
   KEGG R04198

14. N-Succinyl-LL-2,6-diaminoheptanedioate amidohydrolase, EC 3.5.1.18
   H2O + N-Succinyl-L-2,6-diaminopimelate -> LL-2,6-Diaminopimelate + Succinate  (cytosol)
   Genes: MXAN_6777 or MXAN_0543
   Rhea 22611; KEGG R02734; MetaNetX MNXR104300

15. L-aspartate-4-semialdehyde hydro-lyase [adding pyruvate and cyclizing; (2S,4S)-4-hydroxy-2,3,4,5-tetrahydrodipicolinate-forming], EC 4.3.3.7
   L-Aspartate4-semialdehyde + Pyruvate -> (2S,4S)-4-Hydroxy-2,3,4,5-tetrahydrodipicolinate + H2O + H+  (cytosol)
   Genes: MXAN_6731 and MXAN_5928
   KEGG R10147; MetaNetX MNXR113514

Genes: MXAN_5054, MXAN_1330, MXAN_5609, MXAN_5929, MXAN_2358, MXAN_0831, MXAN_5608, MXAN_6779, MXAN_5927, MXAN_1284, MXAN_6777, MXAN_0543, MXAN_6731, MXAN_5928

Subsystem: Lysine biosynthesis